1408452.3 (emmamglass/ProbioticsAndWomensHealth): Glutathione metabolism
Organism: Mycobacterium genavense ATCC 51234
12 reactions and 19 genes.
The model file names no subsystems; reactions are grouped by the subsystem or pathway that their identifiers have in BiGG, VMH, KEGG or MetaCyc, so a group may be only a fragment of its pathway.
Gene identifiers with a prefix, such as amd:AMED_0106, appear to be sequence matches in KEGG and can belong to other species.

1. (5-Glutamyl)-peptide:amino-acid 5-glutamyltransferase (rxn11997_c), EC 2.3.2.2
   R-S-Glutathione + H2O <-> R-S-Cysteinylglycine + L-Glutamate  (cytosol)
   Genes: amd:AMED_0106 or mshg:MSG_04423

2. Glutathione Gamma-Glutamylaminopeptidase (rxn33431_c), EC 2.3.2.2, 3.4.19.13
   H2O + GSH <-> L-Glutamate + Cys-Gly  (cytosol)
   Genes: amd:AMED_0106 or mshg:MSG_04423

3. Gamma-Glutamylcysteine Synthetase (rxn27893_c), EC 6.3.2.2
   ATP + L-Glutamate + L-Cysteine -> gamma-Glutamylcysteine + ADP + Phosphate + H+  (cytosol)
   Genes: mfj:MFLOJ_39050 or req:REQ_04660 or afs:AFR_33185 or mit:OCO_33610 or fre:Franean1_2292 or myo:OEM_33720 or mpa:MAP_3922 or paut:Pdca_52540

4. (5-L-Glutamyl)-L-amino-acid 5-glutamyltransferase (cyclizing) (rxn01981_c), EC 2.3.2.4
   gamma-Glutamylcysteine -> 5-Oxoproline + L-Cysteine  (cytosol)
   Genes: mey:TM49_01910 or tsn:W908_04880

5. L-cysteinylglycine dipeptidase (rxn32991_c), EC 3.4.11.1, 3.4.11.2, 3.4.11.23
   H2O + Cys-Gly <-> Glycine + L-Cysteine  (cytosol)
   Genes: mfj:MFLOJ_52140 or mfj:MFLOJ_01050

6. Cytosol Aminopeptidase (rxn31689_c), EC 3.4.11.1, 3.4.11.2, 3.4.11.23
   H2O + R-S-Cysteinylglycine <-> R-S-Alanine + Glycine  (cytosol)
   Genes: mfj:MFLOJ_52140 or mfj:MFLOJ_01050

7. (5-L-Glutamyl)-L-amino-acid 5-glutamyltransferase (cyclizing) (rxn06472_c), EC 2.3.2.4
   (5-L-Glutamyl)-L-amino acid <-> 5-Oxoproline + L-Amino acid  (cytosol)
   Genes: mey:TM49_01910 or tsn:W908_04880

8. Glutathione:L-Amino-Acid 5-Glutamyltransferase (rxn05952_c), EC 2.3.2.2
   L-Amino acid + GSH <-> (5-L-Glutamyl)-L-amino acid + Cys-Gly  (cytosol)
   Genes: amd:AMED_0106 or mshg:MSG_04423

9. Isocitrate Dehydrogenase (Nadp+) (rxn33806_c), EC 1.1.1.42
   NADP + Isocitrate -> NADPH + CO2 + 2-Oxoglutarate  (cytosol)
   Genes: mfj:MFLOJ_23000 or mfj:MFLOJ_23010

10. Glutathione Reductase (Nadph) (rxn32133_c), EC 1.6.4.2, 1.8.1.7
   Oxidized glutathione + NADPH + H+ <-> NADP + 2 GSH  (cytosol)
   Genes: mfu:LILAB_19285 or mzh:Mzhil_1631

11. gamma-L-Glutamyl-L-cysteinyl-glycine:spermidine ligase (ADP-forming) (rxn01403_c), EC 6.3.1.8, 6.3.1.9
   Spermidine + ATP + GSH -> Glutathionylspermidine + ADP + Phosphate + H+  (cytosol)
   Genes: azq:G3580_01035

12. gamma-L-Glutamyl-L-cysteinyl-glycine:spermidine amidase (rxn01404_c), EC 3.5.1.-, 3.5.1.78
   H2O + Glutathionylspermidine <-> GSH + Spermidine  (cytosol)
   Genes: azq:G3580_01035

Genes: azq:G3580_01035, amd:AMED_0106, mshg:MSG_04423, mfj:MFLOJ_39050, req:REQ_04660, afs:AFR_33185, mit:OCO_33610, fre:Franean1_2292, myo:OEM_33720, mpa:MAP_3922, paut:Pdca_52540, mfj:MFLOJ_52140, mfj:MFLOJ_01050, mfj:MFLOJ_23000, mfj:MFLOJ_23010, mey:TM49_01910, tsn:W908_04880, mfu:LILAB_19285, mzh:Mzhil_1631